Path2Models BMID000000140636: Polyketide sugar unit biosynthesis
Organism: Bacteroides vulgatus (strain ATCC 8482 / DSM 1447 / NCTC 11154)
4 reactions and 14 genes.
The model assigns no subsystems; reactions are grouped by the KEGG pathway of their KEGG reaction, so a group may be only a fragment of its pathway. Arrows are two-way because the pipeline did not curate directions.

1. dTDP-6-deoxy-L-talose:NADP+ 4-oxidoreductase (MNXR19172_i), EC 1.1.1.133, 1.1.1.134
   H(+) + dTDP-4-dehydro-6-deoxy-L-mannose(2-) + NADPH <=> NADP(+) + dTDP-6-deoxy-beta-L-mannose  (intracellular)
   Genes: rfbD [BVU_0075] or rfbD [BVU_2404] or MetaCyc_GH96_75_MONOMER or MetaCyc_GH96_2399_MONOMER
   KEGG R02776, R02777

2. dTDP-4-dehydro-6-deoxy-D-glucose 3,5-epimerase (MNXR20325_i), EC 5.1.3.13
   dTDP-4-dehydro-6-deoxy-L-mannose(2-) <=> dTDP-4-dehydro-6-deoxy-alpha-D-glucose  (intracellular)
   Genes: rfbC [BVU_2403] or rfbC [BVU_3950] or BVU_RS20195 [BVU_4029] or MetaCyc_GH96_2398_MONOMER or MetaCyc_GH96_3940_MONOMER
   KEGG R06514

3. dTDPglucose 4,6-hydro-lyase (MNXR5009_i), EC 4.2.1.46
   H2O + dTDP-4-dehydro-6-deoxy-alpha-D-glucose <=> dTDP-alpha-D-glucose  (intracellular)
   Genes: rfbB [BVU_0298] or rfbB [BVU_2405] or BVU_RS19980 [BVU_3987] or MetaCyc_GH96_297_MONOMER or MetaCyc_GH96_2400_MONOMER
   KEGG R06513

4. dTTP:alpha-D-glucose-1-phosphate thymidylyltransferase (MNXR31449_i), EC 2.7.7.24, 2.7.7.33
   H(+) + diphosphate(3-) + dTDP-alpha-D-glucose <=> H(+) + dTTP(3-) + alpha-D-glucose 1-phosphate(2-)  (intracellular)
   Genes: rfbA [BVU_2402] or rfbA [BVU_3949] or MetaCyc_GH96_2397_MONOMER or MetaCyc_GH96_3939_MONOMER
   KEGG R02328

Genes: rfbD, MetaCyc_GH96_75_MONOMER, MetaCyc_GH96_2399_MONOMER, rfbC, BVU_RS20195, MetaCyc_GH96_2398_MONOMER, MetaCyc_GH96_3940_MONOMER, rfbB, BVU_RS19980, MetaCyc_GH96_297_MONOMER, MetaCyc_GH96_2400_MONOMER, rfbA, MetaCyc_GH96_2397_MONOMER, MetaCyc_GH96_3939_MONOMER